Riboflavin metabolism in Saccharomyces cerevisiae S288C
Subsystem of Model Exported from COBRA Toolbox (hongzhonglu/yeast_GEM_multi_omics_analysis), a genome-scale metabolic model of Saccharomyces cerevisiae S288C. It holds 12 reactions and 13 genes.

1. 3,4-dihydroxy-2-butanone-4-phosphate synthase
   D-ribulose 5-phosphate => 2-hydroxy-3-oxobutyl phosphate + formate + H+  (cytoplasm)
   Genes: RIB3 [YDR487C]

2. riboflavin synthase
   2-hydroxy-3-oxobutyl phosphate + 5-amino-6-(D-ribitylamino)uracil => 6,7-dimethyl-8-(1-D-ribityl)lumazine + H+ + 2 H2O + phosphate  (cytoplasm)
   Genes: RIB4 [YOL143C]
   Note: model.S(601,738) curated (PR #222)

3. riboflavin synthase
   2 6,7-dimethyl-8-(1-D-ribityl)lumazine + H+ => 5-amino-6-(D-ribitylamino)uracil + riboflavin  (cytoplasm)
   Genes: RIB5 [YBR256C]
   Note: model.S(601,739) curated (PR #222)

4. riboflavin kinase
   ATP + riboflavin => ADP + FMN + H+  (cytoplasm)
   Genes: FMN1 [YDR236C]

5. FMN adenylyltransferase
   ATP + FMN + H+ => diphosphate + FAD  (cytoplasm)
   Genes: FAD1 [YDL045C]

6. riboflavin-5-phosphate phosphohydrolase
   FMN + H2O <=> phosphate + riboflavin  (cytoplasm)
   Genes: DIA3 [YDL024C]
   Note: added after new annotation (PR #142)

7. acid phosphatase (secreted)
   FMN + H2O => phosphate + riboflavin  (cytoplasm)
   Genes: PHO5 [YBR093C] or PHO11 [YAR071W] or PHO3 [YBR092C] or PHO12 [YHR215W]

8. GTP cyclohydrolase II
   GTP + 3 H2O => 2,5-diamino-4-hydroxy-6-(5-phosphoribosylamino)pyrimidine + diphosphate + formate + 2 H+  (cytoplasm)
   Genes: RIB1 [YBL033C]

9. 2,5-diamino-6-ribosylamino-4(3H)-pyrimidinone 5'-phosphate reductase (NADPH)
   2,5-diamino-4-hydroxy-6-(5-phosphoribosylamino)pyrimidine + H+ + NADPH => 2,5-diamino-6-(5-phosphono)ribitylamino-4(3H)-pyrimidinone + NADP(+)  (cytoplasm)
   Genes: RIB7 [YBR153W]

10. 2,5-diamino-6-ribitylamino-4(3H)-pyrimidinone 5'-phosphate deaminase
   2,5-diamino-6-(5-phosphono)ribitylamino-4(3H)-pyrimidinone + H+ + H2O => 5-amino-6-(5-phosphoribitylamino)uracil + ammonium  (cytoplasm)
   Genes: RIB2 [YOL066C]
   Note: KEGG ID curated (PR #220)

11. pyrimidine phosphatase
   5-amino-6-(5-phosphoribitylamino)uracil + H2O => 5-amino-6-(D-ribitylamino)uracil + phosphate  (cytoplasm)

12. riboflavin kinase
   ATP + riboflavin => ADP + FMN + H+  (cytoplasm)
   Genes: FMN1 [YDR236C]